adenosine nucleotides degradation I in an organism or community that the file does not name
Subsystem of filtered-Reactions.tbl (DriesClose/Validation-PaRMMoSaHN), a genome-scale metabolic model of an organism or community that the file does not name. It holds 14 reactions and 4 genes.

1. Adenosine ribohydrolase, EC 3.2.2.1
   H2O + Adenosine → Adenine + D-Ribose  (cytosol)
   Genes: NOEMGP_19175

2. Xanthosine ribohydrolase, EC 3.2.2.1
   H2O + Xanthosine ⇌ D-Ribose + XAN  (cytosol)
   Genes: NOEMGP_19175

3. N-D-ribosylpurine ribohydrolase, EC 3.2.2.1
   H2O + Nebularine ⇌ D-Ribose + Purine  (cytosol)
   Genes: NOEMGP_19175

4. N-D-ribosylpurine ribohydrolase, EC 3.2.2.1
   H2O + Nebularine ⇌ Purine + beta-D-Ribofuranose  (cytosol)
   Genes: NOEMGP_19175

5. Adenosine ribohydrolase, EC 3.2.2.1
   H2O + Adenosine ⇌ Adenine + beta-D-Ribofuranose  (cytosol)
   Genes: NOEMGP_19175

6. Guanosine ribohydrolase, EC 3.2.2.1
   H2O + Guanosine ⇌ Guanine + beta-D-Ribofuranose  (cytosol)
   Genes: NOEMGP_19175

7. Inosine ribohydrolase, EC 3.2.2.1
   H2O + Inosine ⇌ HYXN + beta-D-Ribofuranose  (cytosol)
   Genes: NOEMGP_19175

8. hypoxanthine:NAD+ oxidoreductase, EC 1.17.1.4, 1.1.1.204
   H2O + NAD + HYXN ⇌ H+ + NADH + XAN  (cytosol)
   Genes: (NOEMGP_00290 or NOEMGP_00745) and NOEMGP_00735

9. xanthine:NAD+ oxidoreductase, EC 1.17.1.4, 1.1.1.204
   H2O + NAD + XAN ⇌ H+ + NADH + Urate  (cytosol)
   Genes: NOEMGP_00290 or NOEMGP_00745

10. Xanthosine ribohydrolase, EC 3.2.2.1
   H2O + Xanthosine ⇌ XAN + beta-D-Ribofuranose  (cytosol)
   Genes: NOEMGP_19175

11. N-Ribosylnicotinamide ribohydrolase, EC 3.2.2.1
   H2O + N-Ribosylnicotinamide → H+ + D-Ribose + Nicotinamide  (cytosol)
   Genes: NOEMGP_19175

12. Guanosine ribohydrolase, EC 3.2.2.1
   H2O + Guanosine → D-Ribose + Guanine  (cytosol)
   Genes: NOEMGP_19175

13. Inosine ribohydrolase, EC 3.2.2.1
   H2O + Inosine → D-Ribose + HYXN  (cytosol)
   Genes: NOEMGP_19175

14. N-ribosylnicotinamide ribohydrolase, EC 3.2.2.1
   H2O + N-Ribosylnicotinamide → H+ + Nicotinamide + beta-D-Ribofuranose  (cytosol)
   Genes: NOEMGP_19175